Transport, extracellular in Limosilactobacillus reuteri
Subsystem of Lreu_IRT (Lactobacillus_reuteri_MM41A_GEM), a genome-scale metabolic model of Limosilactobacillus reuteri. It holds 40 reactions and 23 genes.
The model file names no subsystems; reactions are grouped by the subsystem or pathway that their identifiers have in BiGG, VMH, KEGG or MetaCyc, so a group may be only a fragment of its pathway.

1. 2 Methylbutanal transport  extracellular (2MBALDt)
   2 methylbutyraldehyde [cytosol] <=> 2 methylbutyraldehyde [extracellular space]

2. 4 aminobutyrate reversible transport in via proton symport (ABUTt2r)
   4-Aminobutanoate [extracellular space] + H+ [extracellular space] <=> 4-Aminobutanoate [cytosol] + H+ [cytosol]

3. Acetaldehyde reversible transport (ACALDt)
   Acetaldehyde [extracellular space] <=> Acetaldehyde [cytosol]

4. N-acetyl-D-mannosamine transport via PTS (ACMANApts)
   N-Acetyl-D-mannosamine [extracellular space] + Phosphoenolpyruvate [cytosol] => N-Acetyl-D-mannosamine 6-phosphate [cytosol] + Pyruvate [cytosol]

5. Pyruvate transport in via proton symport (PYRt2)
   H+ [extracellular space] + Pyruvate [extracellular space] <=> H+ [cytosol] + Pyruvate [cytosol]

6. Acetate reversible transport via proton symport (ACt2r)
   Acetate [extracellular space] + H+ [extracellular space] <=> Acetate [cytosol] + H+ [cytosol]

7. adenine transport via proton symport reversible (ADEt2)
   Adenine [default] + H+ [extracellular space] <=> Adenine [cytosol] + H+ [cytosol]
   Genes: LRIRT_RS01315

8. 2 oxoglutarate reversible transport via symport (AKGt2r)
   2-Oxoglutarate [extracellular space] + H+ [extracellular space] <=> 2-Oxoglutarate [cytosol] + H+ [cytosol]

9. L alanine reversible transport via proton symport (ALAt2r)
   L-Alanine [extracellular space] + H+ [extracellular space] <=> L-Alanine [cytosol] + H+ [cytosol]
   Genes: LRIRT_RS06690 or LLMG_RS01930_missing

10. L arabinoase extracellular transport (ARAB_Lt)
   L-Arabinose [default] <=> L-Arabinose [cytosol]
   Genes: LRIRT_RS02540

11. L-arginine transport in via proton symport (ARGt2r)
   L-Arginine [extracellular space] + H+ [extracellular space] => L-Arginine [cytosol] + H+ [cytosol]
   Genes: LRIRT_RS02385

12. Citrate reversible transport via symport (CITt2r)
   Citrate [extracellular space] + H+ [extracellular space] => Citrate [cytosol] + H+ [cytosol] Closed in the default model.

13. CO2 transporter via diffusion (CO2t)
   CO2 [extracellular space] <=> CO2 [cytosol]

14. cytosine transport inout via proton symporter (CSNt6)
   Cytosine [default] + H+ [extracellular space] <=> Cytosine [cytosol] + H+ [cytosol]
   Genes: LRIRT_RS01315

15. L cysteine reversible transport via proton symport (CYSt2r)
   L-Cysteine [extracellular space] + H+ [extracellular space] => L-Cysteine [cytosol] + H+ [cytosol]

16. Cobalt transport via ABC system (Coabc)
   ATP [cytosol] + Co2+ [extracellular space] + H2O [cytosol] => ADP [cytosol] + Co2+ [cytosol] + H+ [cytosol] + Phosphate [cytosol]
   Genes: LRIRT_RS08785 or LRIRT_RS08775 or LRIRT_RS07505 or LRIRT_RS07500 or LRIRT_RS08780 or LRIRT_RS07495

17. Ethanol reversible transport (ETOHt)
   Ethanol [extracellular space] <=> Ethanol [cytosol]

18. L fucose transport via proton symport (FUCt)
   L-Fucose [default] + H+ [extracellular space] <=> L-Fucose [default] + H+ [cytosol]
   Genes: LRIRT_RS02150

19. Glycoaldehydye reversible transport (GCALDt)
   Glycolaldehyde [extracellular space] <=> Glycolaldehyde [cytosol]

20. Glycerol transport via channel (GLYCt)
   Glycerol [extracellular space] => Glycerol [cytosol]
   Genes: LLMG_RS04450_missing or LRIRT_RS09005 or LLMG_RS11665_missing

21. Glycine reversible transport via proton symport (GLYt2r)
   Glycine [extracellular space] + H+ [extracellular space] <=> Glycine [cytosol] + H+ [cytosol]
   Genes: LRIRT_RS06690 or LLMG_RS01930_missing

22. Guanine reversible transport via proton symport (GUAt2r)
   Guanine [extracellular space] + H+ [extracellular space] => Guanine [cytosol] + H+ [cytosol]
   Genes: LRIRT_RS01315 or LRIRT_RS02640

23. H2O transport via diffusion (H2Ot)
   H2O [extracellular space] <=> H2O [cytosol]

24. Hypoxanthine reversible transport via proton symport (HXANt2r)
   H+ [extracellular space] + Hypoxanthine [extracellular space] => H+ [cytosol] + Hypoxanthine [cytosol]
   Genes: LRIRT_RS02640

25. lactose transport in/out via proton symport (LCTSt)
   H+ [extracellular space] + Lactose [extracellular space] <=> H+ [cytosol] + Lactose [cytosol]
   Genes: LRIRT_RS05875 or LRIRT_RS09085

26. L lysine reversible transport via proton symport (LYSt2r)
   H+ [extracellular space] + L-Lysine [extracellular space] <=> H+ [cytosol] + L-Lysine [cytosol]
   Genes: LRIRT_RS07755 or LLMG_RS01980_missing

27. L lactate reversible transport via proton symport (L_LACt2r)
   H+ [extracellular space] + L-Lactate [extracellular space] <=> H+ [cytosol] + L-Lactate [cytosol]

28. maltose transport in via proton symport (MALTt2)
   H+ [extracellular space] + Maltose [default] => H+ [cytosol] + Maltose [cytosol]
   Genes: LRIRT_RS00275

29. melibiose transport in via symport (MELIBt2)
   H+ [extracellular space] + Melibiose [default] => H+ [cytosol] + Melibiose [default]
   Genes: LRIRT_RS09085

30. L methionine reversible transport via proton symport (METt2r)
   H+ [extracellular space] + L-Methionine [extracellular space] => H+ [cytosol] + L-Methionine [cytosol]

31. Nicotinic acid transport (NACt)
   Nicotinate [extracellular space] => Nicotinate [cytosol]

32. Ammonia reversible transport (NH4t)
   Ammonium [extracellular space] <=> Ammonium [cytosol]
   Genes: LRIRT_RS07290

33. NMN permease (NMNP)
   NMN [extracellular space] => NMN [cytosol]
   Genes: LLMG_RS08645_missing

34. O2 transport  diffusion (O2t)
   O2 [extracellular space] => O2 [cytosol] Closed in the default model.

35. Orotic acid transport inout via proton symporter (OROATP)
   H+ [extracellular space] + Orotate [extracellular space] <=> H+ [cytosol] + Orotate [cytosol]

36. Phenylacetaldehyde transport  extracellular (PACALDt)
   Phenylacetaldehyde [cytosol] <=> Phenylacetaldehyde [extracellular space]

37. Pantothenate reversible transport via proton symport (PNTOt2)
   H+ [extracellular space] + (R)-Pantothenate [extracellular space] <=> H+ [cytosol] + (R)-Pantothenate [cytosol]

38. Ribose transport in via proton symporter (RIBt2)
   H+ [extracellular space] + D-Ribose [extracellular space] => H+ [cytosol] + D-Ribose [cytosol]

39. Succinate transport via proton symport (SUCCt2r)
   H+ [extracellular space] + Succinate [extracellular space] <=> H+ [cytosol] + Succinate [cytosol]

40. trehalose transport in/out via proton symport (TREt)
   H+ [extracellular space] + Trehalose [extracellular space] <=> H+ [cytosol] + Trehalose [cytosol]
   Genes: LRIRT_RS00275

Genes: LRIRT_RS01315, LRIRT_RS06690, LLMG_RS01930_missing, LRIRT_RS02540, LRIRT_RS02385, LRIRT_RS08785, LRIRT_RS08775, LRIRT_RS07505, LRIRT_RS07500, LRIRT_RS08780, LRIRT_RS07495, LRIRT_RS02150, LLMG_RS04450_missing, LRIRT_RS09005, LLMG_RS11665_missing, LRIRT_RS02640, LRIRT_RS05875, LRIRT_RS09085, LRIRT_RS07755, LLMG_RS01980_missing, LRIRT_RS00275, LRIRT_RS07290, LLMG_RS08645_missing